BH (cumbof/muODE): 4-sulfocatechol degradation
Organism: an organism or community that the file does not name
3 reactions and 1 gene.

1. 3-oxoadipate:NAD+ oxidoreductase (rxn02141_c0), EC 1.3.1.32
   H+ + NADH + Maleylacetate => NAD + 3-Oxoadipate  (cytosol)
   Genes: CP136423_1_3212
   KEGG R02988; MetaNetX MNXR107871

2. 3-oxoadipate:NADP+ oxidoreductase (rxn02142_c0), EC 1.3.1.32
   H+ + NADPH + Maleylacetate => NADP + 3-Oxoadipate  (cytosol)
   Genes: CP136423_1_3212
   KEGG R02989; MetaNetX MNXR107872

3. maleylacetate reductase (rxn16086_c0), EC 1.3.1.32
   H+ + NADH + 5-Methylmaleylacetate => NAD + 2-Methyl-3-oxoadipate  (cytosol)
   Genes: CP136423_1_3212